ecModel_batch (SysBioChalmers/EnzymeConstrained_humanModels): Androgen metabolism
Organism: Homo sapiens
45 reactions and 13 genes.

1. (No1) (HMR_2016No1)
   5alpha-androstane-3,17-dione [cytosol] + H+ [cytosol] + NADH [cytosol] + 5.4466e-07 prot_P42330 [extracellular] → androsterone [cytosol] + NAD+ [cytosol]
   Genes: AKR1C3

2. (reversible) (No1) (HMR_2020_REVNo1)
   androsterone [cytosol] + H+ [cytosol] + sulfate [cytosol] + 4.2867e-05 prot_P08842 [extracellular] → androsterone sulfate [cytosol] + H2O [cytosol]
   Genes: STS

3. (No1) (HMR_2020No1)
   androsterone sulfate [cytosol] + H2O [cytosol] + 4.2867e-05 prot_P08842 [extracellular] → androsterone [cytosol] + H+ [cytosol] + sulfate [cytosol]
   Genes: STS

4. (No1) (HMR_2025No1)
   5-alpha-dihydrotestosterone [cytosol] + H+ [cytosol] + sulfate [cytosol] + 4.2867e-05 prot_P08842 [extracellular] → 5alpha-dihydrotestosterone-sulfate [cytosol] + H2O [cytosol]
   Genes: STS

5. (reversible) (No1) (HMR_2025_REVNo1)
   5alpha-dihydrotestosterone-sulfate [cytosol] + H2O [cytosol] + 4.2867e-05 prot_P08842 [extracellular] → 5-alpha-dihydrotestosterone [cytosol] + H+ [cytosol] + sulfate [cytosol]
   Genes: STS

6. (No1) (HMR_2018No1)
   5alpha-androstane-3,17-dione [cytosol] + H+ [cytosol] + NADPH [cytosol] + 1.5518e-06 prot_P42330 [extracellular] → androsterone [cytosol] + NADP+ [cytosol]
   Genes: AKR1C3

7. (No1) (HMR_1944No1)
   H+ [cytosol] + NADPH [cytosol] + O2 [cytosol] + pregnenolone [cytosol] + 0.0003268 prot_P05093 [extracellular] → 17alpha-hydroxypregnenolone [cytosol] + H2O [cytosol] + NADP+ [cytosol]
   Genes: CYP17A1

8. (No1) (HMR_1959No1)
   17alpha-hydroxypregnenolone [cytosol] + NADPH [cytosol] + O2 [cytosol] + 0.052411 prot_Q9BYV7 [extracellular] → acetate [cytosol] + dehydroepiandrosterone [cytosol] + H2O [cytosol] + NADP+ [cytosol]
   Genes: BCO2

9. (No1) (HMR_1967No1)
   dehydroepiandrosterone [cytosol] + NAD+ [cytosol] + 5.6805e-08 prot_P14060 [extracellular] → 5-androstene-3,17-dione [cytosol] + H+ [cytosol] + NADH [cytosol]
   Genes: HSD3B1

10. (No1) (HMR_1970No1)
   5-androstene-3,17-dione [cytosol] + H+ [cytosol] + NAD+ [cytosol] + 2.0425e-05 prot_P14060 [extracellular] → 4-androstene-3,17-dione [cytosol] + NADH [cytosol]
   Genes: HSD3B1

11. (arm) (arm_HMR_1973)
   4-androstene-3,17-dione + H+ + NADPH → pmet_HMR_1973  (cytosol)
   Genes: HSD17B7 or HSD17B12 or AKR1C3 or HSD17B11 or HSD17B8

12. (No1) (HMR_1973No1)
   0.00038052 prot_P56937 [extracellular] + pmet_HMR_1973 [cytosol] → NADP+ [cytosol] + testosterone [cytosol]
   Genes: HSD17B7

13. (arm) (arm_HMR_1976)
   H+ + NADPH + testosterone → pmet_HMR_1976  (cytosol)
   Genes: SRD5A3 or SRD5A1

14. (No1) (HMR_1976No1)
   5.6632e-07 prot_Q9H8P0 [extracellular] + pmet_HMR_1976 [cytosol] → 5-alpha-dihydrotestosterone [cytosol] + NADP+ [cytosol]
   Genes: SRD5A3

15. (No2) (HMR_1976No2)
   5.6632e-07 prot_P18405 [extracellular] + pmet_HMR_1976 [cytosol] → 5-alpha-dihydrotestosterone [cytosol] + NADP+ [cytosol]
   Genes: SRD5A1

16. (No2) (HMR_1973No2)
   4.7893e-05 prot_Q53GQ0 [extracellular] + pmet_HMR_1973 [cytosol] → NADP+ [cytosol] + testosterone [cytosol]
   Genes: HSD17B12

17. (No3) (HMR_1973No3)
   0.0036075 prot_P42330 [extracellular] + pmet_HMR_1973 [cytosol] → NADP+ [cytosol] + testosterone [cytosol]
   Genes: AKR1C3

18. (No4) (HMR_1973No4)
   4.7893e-05 prot_Q8NBQ5 [extracellular] + pmet_HMR_1973 [cytosol] → NADP+ [cytosol] + testosterone [cytosol]
   Genes: HSD17B11

19. (No5) (HMR_1973No5)
   4.7893e-05 prot_Q92506 [extracellular] + pmet_HMR_1973 [cytosol] → NADP+ [cytosol] + testosterone [cytosol]
   Genes: HSD17B8

20. (No1) (HMR_1969No1)
   dehydroepiandrosterone [cytosol] + PAPS [cytosol] + 0.00053419 prot_P49888 [extracellular] → dehydroepiandrosterone sulfate [cytosol] + H+ [cytosol] + PAP [cytosol]
   Genes: SULT1E1

21. (No1) (HMR_1982No1)
   17alpha-hydroxypregnenolone [cytosol] + NAD+ [cytosol] + 0.0023148 prot_P14060 [extracellular] → H+ [cytosol] + NADH [cytosol] + pregn-5-ene-3,20-dione-17-ol [cytosol]
   Genes: HSD3B1

22. (No1) (HMR_1983No1)
   pregn-5-ene-3,20-dione-17-ol [cytosol] + 5.6805e-08 prot_P14060 [extracellular] → 17alpha-hydroxyprogesterone [cytosol]
   Genes: HSD3B1

23. (No1) (HMR_1952No1)
   PAPS [cytosol] + pregnenolone [cytosol] + 0.021368 prot_O00204 [extracellular] → H+ [cytosol] + PAP [cytosol] + pregnenolone sulfate [cytosol]
   Genes: SULT2B1

24. (No1) (HMR_1953No1)
   H2O [cytosol] + pregnenolone sulfate [cytosol] + 4.2867e-05 prot_P08842 [extracellular] → H+ [cytosol] + pregnenolone [cytosol] + sulfate [cytosol]
   Genes: STS

25. (No1) (HMR_1960No1)
   17alpha-hydroxypregnenolone [endoplasmic reticulum] + NADPH [endoplasmic reticulum] + O2 [endoplasmic reticulum] + 0.052411 prot_Q9BYV7 [extracellular] → acetate [endoplasmic reticulum] + dehydroepiandrosterone [endoplasmic reticulum] + H2O [endoplasmic reticulum] + NADP+ [endoplasmic reticulum]
   Genes: BCO2

26. (reversible) (No1) (HMR_1960_REVNo1)
   acetate [endoplasmic reticulum] + dehydroepiandrosterone [endoplasmic reticulum] + H2O [endoplasmic reticulum] + NADP+ [endoplasmic reticulum] + 0.052411 prot_Q9BYV7 [extracellular] → 17alpha-hydroxypregnenolone [endoplasmic reticulum] + NADPH [endoplasmic reticulum] + O2 [endoplasmic reticulum]
   Genes: BCO2

27. (No1) (HMR_1968No1)
   dehydroepiandrosterone [endoplasmic reticulum] + NAD+ [endoplasmic reticulum] + 5.6805e-08 prot_P14060 [extracellular] → 5-androstene-3,17-dione [endoplasmic reticulum] + H+ [endoplasmic reticulum] + NADH [endoplasmic reticulum]
   Genes: HSD3B1

28. (No1) (HMR_1971No1)
   5-androstene-3,17-dione [endoplasmic reticulum] + H+ [endoplasmic reticulum] + NAD+ [endoplasmic reticulum] + 2.0425e-05 prot_P14060 [extracellular] → 4-androstene-3,17-dione [endoplasmic reticulum] + NADH [endoplasmic reticulum]
   Genes: HSD3B1

29. (arm) (arm_HMR_1974)
   4-androstene-3,17-dione + H+ + NADPH → pmet_HMR_1974  (endoplasmic reticulum)
   Genes: HSD17B7 or HSD17B12 or AKR1C3 or HSD17B11 or HSD17B8

30. (No1) (HMR_1974No1)
   0.00038052 prot_P56937 [extracellular] + pmet_HMR_1974 [endoplasmic reticulum] → NADP+ [endoplasmic reticulum] + testosterone [endoplasmic reticulum]
   Genes: HSD17B7

31. (arm) (arm_HMR_1977)
   H+ + NADPH + testosterone → pmet_HMR_1977  (endoplasmic reticulum)
   Genes: SRD5A3 or SRD5A1

32. (No1) (HMR_1977No1)
   5.6632e-07 prot_Q9H8P0 [extracellular] + pmet_HMR_1977 [endoplasmic reticulum] → 5-alpha-dihydrotestosterone [endoplasmic reticulum] + NADP+ [endoplasmic reticulum]
   Genes: SRD5A3

33. (No2) (HMR_1977No2)
   5.6632e-07 prot_P18405 [extracellular] + pmet_HMR_1977 [endoplasmic reticulum] → 5-alpha-dihydrotestosterone [endoplasmic reticulum] + NADP+ [endoplasmic reticulum]
   Genes: SRD5A1

34. (No2) (HMR_1974No2)
   4.7893e-05 prot_Q53GQ0 [extracellular] + pmet_HMR_1974 [endoplasmic reticulum] → NADP+ [endoplasmic reticulum] + testosterone [endoplasmic reticulum]
   Genes: HSD17B12

35. (No3) (HMR_1974No3)
   0.0036075 prot_P42330 [extracellular] + pmet_HMR_1974 [endoplasmic reticulum] → NADP+ [endoplasmic reticulum] + testosterone [endoplasmic reticulum]
   Genes: AKR1C3

36. (No4) (HMR_1974No4)
   4.7893e-05 prot_Q8NBQ5 [extracellular] + pmet_HMR_1974 [endoplasmic reticulum] → NADP+ [endoplasmic reticulum] + testosterone [endoplasmic reticulum]
   Genes: HSD17B11

37. (No5) (HMR_1974No5)
   4.7893e-05 prot_Q92506 [extracellular] + pmet_HMR_1974 [endoplasmic reticulum] → NADP+ [endoplasmic reticulum] + testosterone [endoplasmic reticulum]
   Genes: HSD17B8

38. (arm) (arm_HMR_2015)
   4-androstene-3,17-dione + H+ + NADPH → pmet_HMR_2015  (endoplasmic reticulum)
   Genes: SRD5A3 or SRD5A1

39. (No1) (HMR_2015No1)
   5.6632e-07 prot_Q9H8P0 [extracellular] + pmet_HMR_2015 [endoplasmic reticulum] → 5alpha-androstane-3,17-dione [endoplasmic reticulum] + NADP+ [endoplasmic reticulum]
   Genes: SRD5A3

40. (No1) (HMR_2017No1)
   5alpha-androstane-3,17-dione [endoplasmic reticulum] + H+ [endoplasmic reticulum] + NADH [endoplasmic reticulum] + 5.4466e-07 prot_P42330 [extracellular] → androsterone [endoplasmic reticulum] + NAD+ [endoplasmic reticulum]
   Genes: AKR1C3

41. (No1) (HMR_2019No1)
   5alpha-androstane-3,17-dione [endoplasmic reticulum] + H+ [endoplasmic reticulum] + NADPH [endoplasmic reticulum] + 1.5518e-06 prot_P42330 [extracellular] → androsterone [endoplasmic reticulum] + NADP+ [endoplasmic reticulum]
   Genes: AKR1C3

42. (reversible) (arm) (arm_HMR_2015_REV)
   5alpha-androstane-3,17-dione + NADP+ → pmet_HMR_2015_REV  (endoplasmic reticulum)
   Genes: SRD5A3 or SRD5A1

43. (reversible) (No1) (HMR_2015_REVNo1)
   5.6632e-07 prot_Q9H8P0 [extracellular] + pmet_HMR_2015_REV [endoplasmic reticulum] → 4-androstene-3,17-dione [endoplasmic reticulum] + H+ [endoplasmic reticulum] + NADPH [endoplasmic reticulum]
   Genes: SRD5A3

44. (reversible) (No2) (HMR_2015_REVNo2)
   5.6632e-07 prot_P18405 [extracellular] + pmet_HMR_2015_REV [endoplasmic reticulum] → 4-androstene-3,17-dione [endoplasmic reticulum] + H+ [endoplasmic reticulum] + NADPH [endoplasmic reticulum]
   Genes: SRD5A1

45. (No2) (HMR_2015No2)
   5.6632e-07 prot_P18405 [extracellular] + pmet_HMR_2015 [endoplasmic reticulum] → 5alpha-androstane-3,17-dione [endoplasmic reticulum] + NADP+ [endoplasmic reticulum]
   Genes: SRD5A1

Genes: CYP17A1, SULT2B1, STS, BCO2, HSD3B1, SULT1E1, HSD17B7, HSD17B12, AKR1C3, HSD17B11, HSD17B8, SRD5A3, SRD5A1